AGORA2 Lactobacillus paracasei subsp tolerans Lpl7: Sphingolipid metabolism
Organism: Lactobacillus paracasei subsp tolerans Lpl7
6 reactions and 6 genes.
Reactions are grouped by the subsystem they have in other AGORA2 strains.

1. N-Acetyl-D-galactosaminyl-(N-acetylneuraminyl)-D-galactosyl-D-glucosylceramide Hydrolase
   N-Acetyl-D-galactosaminyl-1,4-beta-N-acetylneuraminyl-2,3-alpha-D- galactosyl-1,4-beta-D-glucosylceramide + Water ⇌ N-acetylneuraminate + GA2  (cytoplasm)
   Genes: WP_016372958.1 or LPL7_RS05425 or LPL7_RS06290

2. (N-Acetylneuraminyl)-D-galactosyl-D-glucosylceramide hydrolase
   beta-D-Galactosyl-1,4-beta-D-glucosylceramide + N-acetylneuraminate ⇌ alpha-N-acetylneuraminosyl-(2->3)-beta-D-galactosyl-(1->4)-beta-D-glucosylceramide(1-) + Water  (cytoplasm)
   Genes: LPL7_RS05425 or WP_016372958.1 or LPL7_RS06290

3. beta-D-Galactosyl-1,4-beta-D-glucosylceramide galactohydrolase
   beta-D-Galactosyl-1,4-beta-D-glucosylceramide + Water ⇌ D-Galactose + D-glucosyl-N-acylsphingosine  (cytoplasm)
   Genes: LPL7_RS02245

4. beta-D-Galactosyl-1,4-beta-D-glucosylceramide galactohydrolase
   beta-D-Galactosyl-1,4-beta-D-glucosylceramide + Water ⇌ beta D-Galactose + D-glucosyl-N-acylsphingosine  (cytoplasm)
   Genes: LPL7_RS02245

5. Sphingomyelin Phosphodiesterase, EC 3.1.4.12
   Water + sphingomyelin betaine → choline phosphate(1-) + N-acylsphingosine + proton  (cytoplasm)
   Genes: WP_016372989.1 or LPL7_RS13785

6. Sialidase, Cytosol (Neu2)
   N-acetylneuraminosyl-D-galactosyl-N-acetyl-D-galactosaminyl-(N-acetylneuraminosyl)-D-galactosyl-D-glucosylceramide dianion + Water → N-acetylneuraminate + ganglioside GM1  (cytoplasm)
   Genes: WP_016372958.1 or LPL7_RS05425 or LPL7_RS06290